AGORA2 Campylobacter coli LMG 9853: Purine synthesis
Organism: Campylobacter coli LMG 9853
11 reactions and 15 genes.

reaction | equation | compartment | EC | gene rule | PMID
adenylsuccinate lyase | N6-(1,2-Dicarboxyethyl)-AMP ⇌ AMP + Fumarate | cytosol | 4.3.2.2 | (purB or WP_002790190.1 or CCO81_RS04610 or CCO81_RS06235 or purB) or (purB or CCO81_RS06235 or CCO81_RS04610 or WP_002790190.1 or purB) | -
adenylosuccinate lyase | (S)-2-[5-Amino-1-(5-phospho-D-ribosyl)imidazole-4-carboxamido]succinate ⇌ 5-Amino-1-(5-Phospho-D-ribosyl)imidazole-4-carboxamide + Fumarate | cytosol | 4.3.2.2 | (purB or CCO81_RS04610 or WP_002790190.1 or CCO81_RS06235 or purB) or (purB or CCO81_RS04610 or WP_002790190.1 or CCO81_RS06235 or purB) | -
Phosphoribosylaminoimidazolecarboxamide Formyltransferase | 10-Formyltetrahydrofolate + 5-Amino-1-(5-Phospho-D-ribosyl)imidazole-4-carboxamide ⇌ 5-Formamido-1-(5-phospho-D-ribosyl)imidazole-4-carboxamide + 5,6,7,8-Tetrahydrofolate | cytosol | 2.1.2.3 | 887307.3.1625_12.peg | -
IMP Cyclohydrolase | H2O + IMP ⇌ 5-Formamido-1-(5-phospho-D-ribosyl)imidazole-4-carboxamide | cytosol | 2.1.2.3, 3.5.4.10 | 887307.3.1625_12.peg | -
Glutamine Phosphoribosyldiphosphate Amidotransferase | L-glutamine + H2O + 5-Phospho-alpha-D-ribose 1-diphosphate → L-glutamate + Diphosphate + 5-Phospho-beta-D-ribosylamine | cytosol | 2.4.2.14 | 887307.3.1178.peg or 887307.3.831.peg | -
phosphoribosylglycinamide synthetase | ATP + Glycine + 5-Phospho-beta-D-ribosylamine → ADP + N1-(5-Phospho-D-ribosyl)glycinamide + H+ + phosphate | cytosol | 6.3.4.13 | 887307.3.1468.peg | -
phosphoribosylglycinamide formyltransferase, irreversible | 10-Formyltetrahydrofolate + N1-(5-Phospho-D-ribosyl)glycinamide → N2-Formyl-N1-(5-phospho-D-ribosyl)glycinamide + H+ + 5,6,7,8-Tetrahydrofolate | cytosol | 2.1.2.2 | 887307.3.710_3.peg | -
Phosphoribosylformylglycinamidine Synthase | ATP + N2-Formyl-N1-(5-phospho-D-ribosyl)glycinamide + L-glutamine + H2O → ADP + 2-(Formamido)-N1-(5-phospho-D-ribosyl)acetamidine + L-glutamate + H+ + phosphate | cytosol | 6.3.5.3 | 887307.3.126_7.peg or 887307.3.127_6.peg or 887307.3.1623_5.peg | -
phosphoribosylaminoimidazole synthase | ATP + 2-(Formamido)-N1-(5-phospho-D-ribosyl)acetamidine → ADP + 5-amino-1-(5-phospho-D-ribosyl)imidazole + 2 H+ + phosphate | cytosol | 6.3.3.1 | 887307.3.933_8.peg | -
Phosphoribosylaminoimidazole carboxylase | 5-amino-1-(5-phospho-D-ribosyl)imidazole + ATP + Bicarbonate → 5-amino-1-(5-phospho-D-ribosyl)imidazole-4-carboxylate + ADP + H+ + phosphate | cytosol | 4.1.1.21 | 887307.3.1129_22.peg | -
phosphoribosylaminoimidazolesuccinocarboxamide synthase | 5-amino-1-(5-phospho-D-ribosyl)imidazole-4-carboxylate + L-aspartate + ATP → (S)-2-[5-Amino-1-(5-phospho-D-ribosyl)imidazole-4-carboxamido]succinate + ADP + H+ + phosphate | cytosol | 6.3.2.6 | 887307.3.125_10.peg | -